lane122s000539_shovill (franciscozorrilla/soil_auxo): Vitamins and Cofactor Biosynthesis
Organism: an organism or community that the file does not name
7 reactions and 4 genes.
The model file names no subsystems; reactions are grouped by the subsystem or pathway that their identifiers have in BiGG, VMH, KEGG or MetaCyc, so a group may be only a fragment of its pathway.

reaction | equation | compartment | EC | gene rule | PMID
ACPS: Acyl Carrier Protein Synthase | CoA + H2O => 2 H+ + Pantetheine 4'-phosphate + Adenosine 3',5'-bisphosphate | cytosol | 3.6.1.- | contig00005_150 | -
ADCPS1: Adenosylcobinamide-phosphate synthase | Adenosyl-cobyric acid + 1-Aminopropan-2-ol + ATP => Adenosyl cobinamide + ADP + H+ + Phosphate | cytosol | 6.3.1.10 | contig00002_25 | -
ADCPS2: Adenosylcobinamide-phosphate synthase | Adenosyl-cobyric acid + D-1-Aminopropan-2-ol O-phosphate + ATP => Adenosyl cobinamide phosphate + ADP + H+ + Phosphate | cytosol | 6.3.1.10 | contig00002_25 | -
HMPK2: Hydroxymethylpyrimidine kinase (CTP) | 4-Amino-5-hydroxymethyl-2-methylpyrimidine + CTP => 4-Amino-2-methyl-5-phosphomethylpyrimidine + CDP + H+ | cytosol | - | contig00024_18 | -
HMPK3: Hydroxymethylpyrimidine kinase (UTP) | 4-Amino-5-hydroxymethyl-2-methylpyrimidine + UTP => 4-Amino-2-methyl-5-phosphomethylpyrimidine + H+ + UDP | cytosol | - | contig00024_18 | -
HMPK4: Hydroxymethylpyrimidine kinase (GTP) | 4-Amino-5-hydroxymethyl-2-methylpyrimidine + GTP => 4-Amino-2-methyl-5-phosphomethylpyrimidine + GDP + H+ | cytosol | - | contig00024_18 | -
PPNCL: Phosphopantothenate-cysteine ligase | D-4'-Phosphopantothenate + CTP + L-Cysteine => N-((R)-4-Phosphopantothenoyl)-L-cysteine + CDP + H+ + Phosphate | cytosol | 6.3.2.5 | contig00003_209 | -

Genes: contig00005_150, contig00002_25, contig00024_18, contig00003_209